AGORA2 Salmonella enterica subsp enterica serovar Agona str 68 U 05: Pentose phosphate pathway
Organism: Salmonella enterica subsp enterica serovar Agona str 68 U 05
30 reactions and 54 genes.

1. 5-dehydro-D-gluconate reductase, EC 1.1.1.69
   5-Dehydro-D-gluconate + H+ + NADPH ⇌ D-gluconate + NADP+  (cytosol)
   Genes: (SA68_RS27195 or SA68_RS19105) or (WP_000998688.1 or WP_000125688.1)

2. D-Glucono-1,5-lactone lactonohydrolase, EC 3.1.1.17
   Gluconolactone + H2O ⇌ D-gluconate + H+  (cytosol)
   Genes: WP_000210991.1

3. Gluconate dehydratase, EC 4.2.1.39
   D-gluconate → 2-Dehydro-3-deoxy-D-gluconate + H2O  (cytosol)
   Genes: WP_001273722.1 or SA68_RS13645

4. gluconokinase, EC 2.7.1.12
   ATP + D-gluconate → 6-Phospho-D-gluconate + ADP + H+  (cytosol)
   Genes: (SA68_RS27185 or SA68_RS12900 or WP_000108340.1) or (SA68_RS12900 or WP_000108340.1 or SA68_RS27185)

5. 6-phosphogluconate dehydratase, EC 4.2.1.12
   6-Phospho-D-gluconate → 2-Dehydro-3-deoxy-D-gluconate 6-phosphate + H2O  (cytosol)
   Genes: 1265620.3.2102_2.peg

6. 2-dehydro-3-deoxy-phosphogluconate aldolase, EC 4.1.2.14
   2-Dehydro-3-deoxy-D-gluconate 6-phosphate → Glyceraldehyde 3-phosphate + Pyruvate  (cytosol)

7. Transaldolase, EC 2.2.1.2
   Glyceraldehyde 3-phosphate + Sedoheptulose 7-phosphate ⇌ D-Erythrose 4-phosphate + D-Fructose 6-phosphate  (cytosol)
   Genes: 1265620.3.1810_41.peg or 1265620.3.3870_41.peg

8. Sedoheptulose 1,7-bisphosphate D-glyceraldehyde-3-phosphate-lyase, EC 4.1.2.13
   Sedoheptulose 1,7-bisphosphate ⇌ Dihydroxyacetone phosphate + D-Erythrose 4-phosphate  (cytosol)
   Genes: SA68_RS08165 or SA68_RS25190

9. Transketolase, EC 2.2.1.1
   D-Erythrose 4-phosphate + D-xylulose 5-phosphate(2-) ⇌ D-Fructose 6-phosphate + Glyceraldehyde 3-phosphate  (cytosol)
   Genes: 1265620.3.1809_42.peg or 1265620.3.283_42.peg or 1265620.3.3341_43.peg or 1265620.3.3342_44.peg

10. D-xylulose-5-phosphate:thiamin diphosphate glycolaldehydetransferase
   H+ + Thiamine diphosphate + D-xylulose 5-phosphate(2-) ⇌ alpha,beta-Dihydroxyethyl-ThDP + Glyceraldehyde 3-phosphate  (cytosol)
   Genes: WP_000006778.1

11. Transketolase, EC 2.2.1.1
   alpha-D-Ribose 5-phosphate + D-xylulose 5-phosphate(2-) ⇌ Glyceraldehyde 3-phosphate + Sedoheptulose 7-phosphate  (cytosol)
   Genes: 1265620.3.1809_42.peg or 1265620.3.283_42.peg or 1265620.3.3341_43.peg or 1265620.3.3342_44.peg

12. ATPSedoheptulose 7-phosphate 1-phosphotransferase, EC 2.7.1.11
   ATP + Sedoheptulose 7-phosphate → ADP + H+ + Sedoheptulose 1,7-bisphosphate  (cytosol)
   Genes: SA68_RS22925

13. Phosphogluconate Dehydrogenase, EC 1.1.1.351, 1.1.1.44
   6-Phospho-D-gluconate + NADP+ → CO2 + NADPH + D-ribulose 5-phosphate(2-)  (cytosol)
   Genes: 1265620.3.3212_18.peg

14. Ribulose 5-Phosphate 3-Epimerase, EC 5.1.3.1
   D-ribulose 5-phosphate(2-) ⇌ D-xylulose 5-phosphate(2-)  (cytosol)
   Genes: (SA68_RS28095 or WP_000816286.1 or SA68_RS23165) or (SA68_RS21340 or WP_001747576.1)

15. Ribose-5-Phosphate Isomerase, EC 5.3.1.6
   alpha-D-Ribose 5-phosphate ⇌ D-ribulose 5-phosphate(2-)  (cytosol)
   Genes: SA68_RS08140 or WP_000189741.1

16. Deoxyribokinase, EC 2.7.1.15
   ATP + 2-deoxy-D-ribose → 2-deoxy-D-ribose 5-phosphate(2-) + ADP + H+  (cytosol)
   Genes: WP_001520529.1 or SA68_RS23685 or SA68_RS25640 or WP_000350272.1 or WP_000844730.1

17. Deoxyribose-Phosphate Aldolase, EC 4.1.2.4
   2-deoxy-D-ribose 5-phosphate(2-) → Acetaldehyde + Glyceraldehyde 3-phosphate  (cytosol)

18. 2-Deoxy-D-Ribose 1-Phosphate 1, 5-Phosphomutase Ec:5.4.2.7
   2-Deoxy-D-ribose 1-phosphate ⇌ 2-deoxy-D-ribose 5-phosphate(2-)  (cytosol)
   Genes: (SA68_RS24145 or WP_000816454.1) or SA68_RS11600

19. glucose 6-phosphate dehydrogenase
   D-Glucose 6-phosphate + NADP+ → 6-phospho-D-glucono-1,5-lactone + H+ + NADPH  (cytosol)
   Genes: SA68_RS16465 or (WP_000301711.1 or WP_000240837.1)

20. 6-Phosphogluconolactonase, EC 3.1.1.31
   6-phospho-D-glucono-1,5-lactone + H2O → 6-Phospho-D-gluconate + H+  (cytosol)
   Genes: 1265620.3.3649_32.peg

21. Glucose dehydrogenase (ubiquinone-8 as acceptor), periplasmatic
   D-glucose [periplasm] + H2O [periplasm] + Ubiquinone-8 [cytosol] → D-gluconate [periplasm] + H+ [periplasm] + Ubiquinol-8 [cytosol]

22. ATP:Sedoheptulose 1-Phosphotransferase, EC 2.7.1.3
   Sedoheptulose + ATP ⇌ Sedoheptulose 1-phosphate + ADP + H+  (cytosol)
   Genes: SA68_RS15375

23. L-idonate 5-dehydrogenase, EC 1.1.1.264
   5-Dehydro-D-gluconate + H+ + NADH ⇌ L-Idonate + NAD+  (cytosol)
   Genes: (SA68_RS19095 or WP_001131634.1 or WP_000453362.1 or SA68_RS27190) or (WP_000453362.1 or SA68_RS27190 or WP_001131634.1 or SA68_RS19095)

24. L-indonate 5-dehydrogenase (NADP), EC 1.1.1.264
   5-Dehydro-D-gluconate + H+ + NADPH → L-Idonate + NADP+  (cytosol)
   Genes: (SA68_RS19095 or WP_001131634.1 or SA68_RS27190 or WP_000453362.1) or (SA68_RS19095 or WP_001131634.1 or SA68_RS27190 or WP_000453362.1)

25. Phosphopentomutase, EC 5.4.2.-, 5.4.2.2, 5.4.2.7
   alpha-D-Ribose 1-phosphate ⇌ alpha-D-Ribose 5-phosphate  (cytosol)
   Genes: (SA68_RS24145 or WP_000816454.1) or SA68_RS11600

26. Phosphoribosylpyrophosphate Synthetase, EC 2.7.6.1
   ATP + alpha-D-Ribose 5-phosphate ⇌ AMP + H+ + 5-Phospho-alpha-D-ribose 1-diphosphate  (cytosol)
   Genes: (WP_001518537.1 or SA68_RS16935) or WP_000226841.1

27. Ribokinase, EC 2.7.1.15
   ATP + D-ribose → ADP + H+ + alpha-D-Ribose 5-phosphate  (cytosol)
   Genes: WP_000844730.1 or WP_000350272.1 or SA68_RS25640 or SA68_RS23685 or WP_001520529.1

28. D-Ribulokinase, EC 2.7.1.47
   ATP + D-ribulose → ADP + H+ + D-ribulose 5-phosphate(2-)  (cytosol)
   Genes: (WP_000951827.1 or SA68_RS09040) or (WP_001182167.1 or SA68_RS25220)

29. L-ribulokinase (L-ribulose), EC 2.7.1.16
   ATP + L-Ribulose → ADP + H+ + L-Ribulose 5-phosphate  (cytosol)
   Genes: WP_000951827.1 or SA68_RS09040

30. Xylulokinase, EC 2.7.1.17
   ATP + D-xylulose → ADP + H+ + D-xylulose 5-phosphate(2-)  (cytosol)
   Genes: SA68_RS13455

Genes: SA68_RS27195, SA68_RS19105, WP_000998688.1, WP_000125688.1, WP_001520529.1, SA68_RS23685, SA68_RS25640, WP_000350272.1, WP_000844730.1, 1265620.3.2102_2.peg, SA68_RS08165, SA68_RS25190, WP_000210991.1, SA68_RS16465, WP_000301711.1, WP_000240837.1, WP_001273722.1, SA68_RS13645, 1265620.3.3212_18.peg, SA68_RS27185, SA68_RS12900, WP_000108340.1, SA68_RS15375, SA68_RS19095, WP_001131634.1, WP_000453362.1, SA68_RS27190, SA68_RS22925, 1265620.3.3649_32.peg, SA68_RS24145, WP_000816454.1, SA68_RS11600, WP_001518537.1, SA68_RS16935, WP_000226841.1, WP_000951827.1, SA68_RS09040, WP_001182167.1, SA68_RS25220, SA68_RS28095, WP_000816286.1, SA68_RS23165, SA68_RS21340, WP_001747576.1, SA68_RS08140, WP_000189741.1, 1265620.3.1810_41.peg, 1265620.3.3870_41.peg, WP_000006778.1, 1265620.3.1809_42.peg, 1265620.3.283_42.peg, 1265620.3.3341_43.peg, 1265620.3.3342_44.peg, SA68_RS13455